SRR9220028.asm1 (Gibbons-Lab/2021_microbiome_course_data): Tyrosine, Tryptophan, and Phenylalanine Metabolism
Organism: an organism or community that the file does not name
21 reactions and 19 genes.
The model file names no subsystems; reactions are grouped by the subsystem or pathway that their identifiers have in BiGG, VMH, KEGG or MetaCyc, so a group may be only a fragment of its pathway.

1. Amidase (AMID2), EC 3.5.1.11, 3.5.1.4
   H2O + 2 Phenylacetamide => Ammonium + Phenylacetic acid  (cytosol)
   Genes: k141_11_31 or k141_26_44

2. 3-deoxy-D-arabino-heptulosonate 7-phosphate synthetase (DDPA), EC 2.5.1.54
   D-Erythrose 4-phosphate + H2O + Phosphoenolpyruvate => 2-Dehydro-3-deoxy-D-arabino-heptonate 7-phosphate + Phosphate  (cytosol)
   Genes: k141_16_34

3. 3-dehydroquinate synthase (DHQS), EC 4.2.3.4
   2-Dehydro-3-deoxy-D-arabino-heptonate 7-phosphate => 3-Dehydroquinate + Phosphate  (cytosol)
   Genes: k141_16_35

4. 3-dehydroquinate dehydratase, irreversible (DHQTi), EC 4.2.1.10
   3-Dehydroquinate => 3-Dehydroshikimate + H2O  (cytosol)
   Genes: k141_11_254 or k141_11_93 or k141_16_35 or k141_38_194

5. Shikimate dehydrogenase (SHK3Dr), EC 1.1.1.25, 1.1.1.282
   3-Dehydroshikimate + H+ + NADPH <=> NADP+ + Shikimate  (cytosol)
   Genes: k141_16_35 or k141_26_85

6. Shikimate kinase (SHKK), EC 2.7.1.71
   ATP + Shikimate => ADP + H+ + Shikimate 5-phosphate  (cytosol)
   Genes: k141_16_35 or k141_16_39

7. 3-phosphoshikimate 1-carboxyvinyltransferase (PSCVT), EC 2.5.1.19
   Phosphoenolpyruvate + Shikimate 5-phosphate <=> 5-O-(1-Carboxyvinyl)-3-phosphoshikimate + Phosphate  (cytosol)
   Genes: k141_16_35 or k141_16_38

8. Chorismate synthase (CHORS), EC 4.2.3.5
   5-O-(1-Carboxyvinyl)-3-phosphoshikimate => Chorismate + Phosphate  (cytosol)
   Genes: k141_16_36

9. Chorismate mutase (CHORM), EC 5.4.99.5
   Chorismate => Prephenate  (cytosol)
   Genes: k141_16_34 or k141_16_40 or k141_39_12

10. Prephenate dehydrogenase (PPND), EC 1.3.1.12
   NAD+ + Prephenate => 3-(4-Hydroxyphenyl)pyruvate + CO2 + NADH  (cytosol)
   Genes: k141_16_37 or k141_16_38

11. Tyrosine transaminase (TYRTA), EC 2.6.1.1, 2.6.1.5, 2.6.1.57, 2.6.1.9
   2-Oxoglutarate + L-Tyrosine <=> 3-(4-Hydroxyphenyl)pyruvate + L-Glutamate  (cytosol)
   Genes: k141_16_20 or k141_36_4 or k141_38_51 or k141_40_179 or k141_40_91

12. Tyrosine transaminase  irreversible (TYRTAi), EC 2.6.1.1, 2.6.1.5, 2.6.1.57, 2.6.1.9
   3-(4-Hydroxyphenyl)pyruvate + L-Glutamate => 2-Oxoglutarate + L-Tyrosine  (cytosol)
   Genes: k141_38_51

13. Phenylalanine transaminase (PHETA1), EC 2.6.1.1, 2.6.1.5, 2.6.1.57, 2.6.1.9
   2-Oxoglutarate + L-Phenylalanine <=> L-Glutamate + Phenylpyruvate  (cytosol)
   Genes: k141_16_20 or k141_36_4 or k141_38_51 or k141_40_179 or k141_40_91

14. Prephenate dehydrogenase  NADP (PPND2), EC 1.3.1.13
   NADP+ + Prephenate => 3-(4-Hydroxyphenyl)pyruvate + CO2 + NADPH  (cytosol)
   Genes: k141_16_37

15. Prephenate dehydratase (PPNDH), EC 4.2.1.51, 4.2.1.91
   H+ + Prephenate => CO2 + H2O + Phenylpyruvate  (cytosol)
   Genes: k141_16_40

16. Quinate dehydrogenase (QUINDH), EC 1.1.1.24, 1.1.1.282
   NAD+ + Quinate => 3-Dehydroquinate + H+ + NADH  (cytosol)
   Genes: k141_26_85

17. Quinate dehydrogenase (NADP) (QUINDHyi)
   NADP+ + Quinate => 3-Dehydroquinate + H+ + NADPH  (cytosol)
   Genes: k141_26_85

18. Anthranilate phosphoribosyltransferase (ANPRT), EC 2.4.2.18
   Anthranilate + 5-Phospho-alpha-D-ribose 1-diphosphate => Diphosphate + N-(5-Phospho-D-ribosyl)anthranilate  (cytosol)

19. Phosphoribosylanthranilate isomerase (irreversible) (PRAIi), EC 5.3.1.24
   N-(5-Phospho-D-ribosyl)anthranilate => 1-(2-Carboxyphenylamino)-1-deoxy-D-ribulose 5-phosphate  (cytosol)

20. Indole-3-glycerol-phosphate synthase (IGPS), EC 4.1.1.48
   1-(2-Carboxyphenylamino)-1-deoxy-D-ribulose 5-phosphate + H+ => C'-(3-Indolyl)-glycerol 3-phosphate + CO2 + H2O  (cytosol)

21. Tryptophan synthase (indoleglycerol phosphate) (TRPS1), EC 4.2.1.20
   C'-(3-Indolyl)-glycerol 3-phosphate + L-Serine => Glyceraldehyde 3-phosphate + H2O + L-Tryptophan  (cytosol)